pyrimidine deoxyribonucleotides de novo biosynthesis III in Bacteroides xylanisolvens
Subsystem of Generated by homology with MetaCyc database (JunGeng/Microbiota-D3), a genome-scale metabolic model of Bacteroides xylanisolvens. It holds 4 reactions and 4 genes.

- ATP + dUDP => ADP + dUTP in the system. dUDP kinase (EC 2.7.4.6), encoded by WP_004305483.1.
- dUTP + H2O => dUMP + diphosphate + H+ in the system. dUTP diphosphatase;dUTP pyrophosphohydrolase;deoxyuridine 5'-triphosphate nucleotidohydrolase;deoxyuridine triphosphatase (EC 3.6.1.23, 3.6.1.9), encoded by dut [WP_004309527.1] or WP_055268791.1.
- ATP + dTDP => ADP + dTTP in the system. dTDP kinase (EC 2.7.4.6), encoded by INE92_RS00245 [WP_004301902.1] or WP_004305483.1.
- ATP + dCDP => ADP + dCTP in the system. dCDP kinase (EC 2.7.4.6), encoded by INE92_RS00245 [WP_004301902.1] or WP_004305483.1.

Genes: dut, WP_055268791.1, WP_004305483.1, INE92_RS00245